filtered-Reactions.tbl (DriesClose/Validation-PaRMMoSaHN): petroselinate biosynthesis
Organism: an organism or community that the file does not name
7 reactions and 4 genes.

- H+ + Octanoyl-ACP + Malonyl-acyl-carrierprotein- -> CO2 + 3-oxodecanoyl-acp + ACP in the cytosol. Octanoyl-[acyl-carrier protein]:malonyl-[acyl-carrier-protein] C-acyltransferase (decarboxylating) (EC 2.3.1.179, 2.3.1.41), encoded by HFBJIN_05810 or HFBJIN_05820 or HFBJIN_05830 or HFBJIN_20365.
- H+ + Myristoyl-ACP + Malonyl-acyl-carrierprotein- -> CO2 + 3-oxohexadecanoyl-acp + ACP in the cytosol. Tetradecanoyl-[acyl-carrier protein]:malonyl-[acyl-carrier-protein] C-acyltransferase (decarboxylating) (EC 2.3.1.179, 2.3.1.41), encoded by HFBJIN_05810 or HFBJIN_05820 or HFBJIN_05830 or HFBJIN_20365.
- H+ + Dodecanoyl-ACP + Malonyl-acyl-carrierprotein- -> CO2 + 3-oxotetradecanoyl-acp + ACP in the cytosol. dodecanoyl-[acyl-carrier-protein]:malonyl-[acyl-carrier-protein] C-acyltransferase (decarboxylating) (EC 2.3.1.179, 2.3.1.41), encoded by HFBJIN_05810 or HFBJIN_05820 or HFBJIN_05830 or HFBJIN_20365.
- H+ + Butyryl-ACP + Malonyl-acyl-carrierprotein- -> CO2 + 3-Oxohexanoyl-[acp] + ACP in the cytosol. butyryl-[acyl-carrier protein]:malonyl-[acyl-carrier-protein] C-acyltransferase (decarboxylating) (EC 2.3.1.179, 2.3.1.41), encoded by HFBJIN_05810 or HFBJIN_05820 or HFBJIN_05830 or HFBJIN_20365.
- H+ + Malonyl-acyl-carrierprotein- + Acetyl-ACP -> CO2 + Acetoacetyl-ACP + ACP in the cytosol. Acyl-[acyl-carrier-protein]:malonyl-[acyl-carrier-protein] C-acyltransferase (decarboxylating) (EC 2.3.1.179, 2.3.1.41), encoded by HFBJIN_05810 or HFBJIN_05820 or HFBJIN_05830 or HFBJIN_20365.
- H+ + Decanoyl-ACP + Malonyl-acyl-carrierprotein- -> CO2 + 3-oxododecanoyl-acp + ACP in the cytosol. Decanoyl-[acyl-carrier protein]:malonyl-[acyl-carrier-protein] C-acyltransferase (decarboxylating) (EC 2.3.1.179, 2.3.1.41), encoded by HFBJIN_05810 or HFBJIN_05820 or HFBJIN_05830 or HFBJIN_20365.
- H+ + Hexanoyl-ACP + Malonyl-acyl-carrierprotein- -> CO2 + 3-oxooctanoyl-acp + ACP in the cytosol. hexanoyl-[acyl-carrier protein]:malonyl-[acyl-carrier-protein] C-acyltransferase (decarboxylating) (EC 2.3.1.179, 2.3.1.41), encoded by HFBJIN_05810 or HFBJIN_05820 or HFBJIN_05830 or HFBJIN_20365.

Genes: HFBJIN_05810, HFBJIN_05820, HFBJIN_05830, HFBJIN_20365